Pyrimidine catabolism in Salmonella enterica enterica sv Typhimurium LT2
Subsystem of AGORA 1.03 Salmonella enterica enterica sv Typhimurium LT2, a genome-scale metabolic model of Salmonella enterica enterica sv Typhimurium LT2. It holds 12 reactions and 9 genes.

reaction | equation | compartment | EC | gene rule | PMID
Cytosine Deaminase | cytosine + H2O + H+ → Ammonium + uracil | cytosol | 3.5.4.1 | 99287.1.peg.3220 | -
Pyrimidine-Nucleoside Phosphorylase (Uracil) | phosphate + Uridine ⇌ alpha-D-Ribose 1-phosphate + uracil | cytosol | 2.4.2.2, 2.4.2.3 | 99287.1.peg.3827 | -
DUTP Diphosphatase | dUTP + H2O → dUMP + H+ + Diphosphate | cytosol | 3.6.1.-, 3.6.1.23, 3.6.1.9 | 99287.1.peg.3607 | -
5-Nucleotidase (dUMP) | dUMP + H2O → Deoxyuridine + phosphate | cytosol | 3.1.3.5, 3.1.3.89 | 99287.1.peg.2823 or 99287.1.peg.34 or 99287.1.peg.3958 or 99287.1.peg.479 | -
5-Methylcytosine aminohydrolase | 5-Methylcytosine + H2O + H+ → Ammonium + Thymine | cytosol | - | 99287.1.peg.3220 | -
Thymidine Phosphorylase | phosphate + Thymidine ⇌ 2-Deoxy-D-ribose 1-phosphate + Thymine | cytosol | 2.4.2.2, 2.4.2.4 | 99287.1.peg.4393 | -
5-Nucleotidase (UMP) | H2O + UMP → phosphate + Uridine | cytosol | 3.1.3.5 | 99287.1.peg.34 or 99287.1.peg.3958 or 99287.1.peg.479 | -
5-Nucleotidase (dCMP) | dCMP + H2O → Deoxycytidine + phosphate | cytosol | 3.1.3.5, 3.1.3.89 | 99287.1.peg.34 or 99287.1.peg.3958 or 99287.1.peg.479 | -
Deoxycytidine Deaminase | Deoxycytidine + H2O + H+ → Deoxyuridine + Ammonium | cytosol | 3.5.4.5 | 99287.1.peg.2108 | -
5-Nucleotidase (CMP) | CMP + H2O → Cytidine + phosphate | cytosol | 3.1.3.5, 3.1.3.91 | 99287.1.peg.34 or 99287.1.peg.3958 or 99287.1.peg.479 | -
Cytidine Deaminase | Cytidine + H2O + H+ → Ammonium + Uridine | cytosol | 3.5.4.5 | 99287.1.peg.2108 | -
5-Nucleotidase (dTMP) | dTMP + H2O → phosphate + Thymidine | cytosol | 3.1.3.35, 3.1.3.5, 3.1.3.89 | 99287.1.peg.34 or 99287.1.peg.3958 or 99287.1.peg.479 | -